Vitamin B12 metabolism in Salmonella enterica subsp enterica serovar Enteritidis str 629164 26
Subsystem of AGORA2 Salmonella enterica subsp enterica serovar Enteritidis str 629164 26, a genome-scale metabolic model of Salmonella enterica subsp enterica serovar Enteritidis str 629164 26, version 2.01. It holds 36 reactions and 28 genes.

1. Cobinamide adenyltransferase, EC 2.5.1.17
   ATP + Cobinamide + proton ⇌ Adenosyl cobinamide + triphosphate(5-)  (cytosol)
   Genes: SEEE6426_RS34135
   MetaNetX MNXR81868

2. Adenosyl cobinamide kinase, EC 2.7.1.156
   Adenosyl cobinamide + ATP → Adenosyl cobinamide phosphate + ADP + proton  (cytosol)
   Genes: SEEE6426_RS37090
   MetaNetX MNXR81559

3. Adenosyl cobinamide phosphate guanyltransferase, EC 2.7.1.156
   Adenosyl cobinamide phosphate + GTP + proton → Adenosine-GDP-cobinamide + Diphosphate  (cytosol)
   Genes: 910416.3.2934_35.peg
   MetaNetX MNXR356

4. Adenosylcobalamin 5-phosphate synthase, EC 3.1.3.73
   Adenosine-GDP-cobinamide + N1-(alpha-D-ribosyl)-5,6-dimethylbenzimidazole → Adenosylcobalamin + GMP + proton  (cytosol)
   Genes: 910416.3.2933_37.peg
   MetaNetX MNXR81563

5. Adenosyl cobinamide kinase (GTP), EC 2.7.1.156
   Adenosyl cobinamide + GTP → Adenosyl cobinamide phosphate + GDP + proton  (cytosol)
   Genes: SEEE6426_RS37090
   MetaNetX MNXR85460

6. NADH cobIIalamin oxidoreductase, EC 1.16.1.4
   2 Cob(I)alamin + proton + Nicotinamide adenine dinucleotide ⇌ 2 Cob(II)alamin + Nicotinamide adenine dinucleotide - reduced  (cytosol)
   Genes: SEEE6426_RS37265
   MetaNetX MNXR84736

7. precorrin-3B C17-methyltransferase, EC 2.1.1.131
   S-Adenosyl-L-methionine + cobalt-precorrin 3 → S-Adenosyl-L-homocysteine + cobalt-precorrin 4  (cytosol)
   Genes: 910416.3.2943_9.peg or 910416.3.2944_9.peg
   MetaNetX MNXR68567

8. S adenosyl L methionine precorrin 1 C methyltransferase
   S-Adenosyl-L-methionine + Precorrin 1 ⇌ S-Adenosyl-L-homocysteine + dihydrosirohydrochlorin  (cytosol)
   Genes: SEEE6426_RS27170
   MetaNetX MNXR6043

9. S adenosyl L methionine uroporphyrinogen III C methyltransferase
   S-Adenosyl-L-methionine + Uroporphyrinogen III ⇌ S-Adenosyl-L-homocysteine + proton + Precorrin 1  (cytosol)
   Genes: SEEE6426_RS27170
   MetaNetX MNXR5475

10. precorrin-2 C20-methyltransferase, EC 2.1.1.130
   S-Adenosyl-L-methionine + dihydrosirohydrochlorin → S-Adenosyl-L-homocysteine + proton + Precorrin 3 A  (cytosol)
   Genes: 910416.3.2940.peg
   MetaNetX MNXR4115

11. sirohydrochlorin dehydrogenase (NAD), EC 1.3.1.76, 2.1.1.107
   dihydrosirohydrochlorin + Nicotinamide adenine dinucleotide → proton + Nicotinamide adenine dinucleotide - reduced + sirohydrochlorin  (cytosol)
   Genes: 910416.3.807_1_2.peg or 910416.3.807_1_2.peg
   MetaNetX MNXR69898

12. sirohydrochlorin cobaltochelatase, irreversible, EC 4.99.1.3
   Co2+ + sirohydrochlorin → cobalt-precorrin 2 + proton  (cytosol)
   Genes: 910416.3.2941_3.peg
   MetaNetX MNXR85382

13. sirohydrochlorin ferrochelatase, EC 2.1.1.107, 1.3.1.76, 4.99.1.4
   Fe2+ + sirohydrochlorin → 3 proton + Siroheme  (cytosol)
   Genes: SEEE6426_RS27170 or SEEE6426_RS37125
   MetaNetX MNXR69900

14. precorrin-4 C11-methyltransferase, EC 2.1.1.133
   S-Adenosyl-L-methionine + cobalt-precorrin 4 → S-Adenosyl-L-homocysteine + cobalt-precorrin 5 + proton  (cytosol)
   MetaNetX MNXR68568

15. precorrin-5 C1-methyltransferase, EC 2.1.1.-
   S-Adenosyl-L-methionine + cobalt-precorrin 5 + Water → Acetaldehyde + S-Adenosyl-L-homocysteine + cobalt-precorrin 6 + proton  (cytosol)
   MetaNetX MNXR68569

16. precorrin-6A reductase, EC 1.3.1.54
   cobalt-precorrin 6 + proton + Nicotinamide adenine dinucleotide phosphate - reduced → cobalt-dihydro-precorrin 6 + Nicotinamide adenine dinucleotide phosphate  (cytosol)
   Genes: 910416.3.2942_15.peg
   MetaNetX MNXR82030

17. precorrin-6Y C5,15-methyltransferase (decarboxylating), EC 2.1.1.132
   2 S-Adenosyl-L-methionine + cobalt-dihydro-precorrin 6 → 2 S-Adenosyl-L-homocysteine + Carbon dioxide + cobalt-precorrin 8 + proton  (cytosol)
   Genes: 910416.3.2947_21.peg
   MetaNetX MNXR71639

18. precorrin-8X methylmutase, EC 5.4.1.2
   cobalt-precorrin 8 ⇌ Cobyrinate  (cytosol)
   Genes: 910416.3.2949_24.peg
   MetaNetX MNXR82041

19. Cob(II)yrinate a,c-diamide synthase (glutamine-hydrolysing), EC 6.3.1.-
   2 ATP + Cobyrinate + 2 L-glutamine + Water → 2 ADP + Cob(II)yrinate a,c diamide + 2 L-glutamate + proton + Diphosphate  (cytosol)
   Genes: 910416.3.2951_27.peg
   MetaNetX MNXR82083

20. cob(II)yrinic acid a,c-diamide reductase, EC 1.16.8.1
   2 Cob(II)yrinate a,c diamide + Nicotinamide adenine dinucleotide - reduced → 2 Cob(I)yrinate a,c diamide + proton + Nicotinamide adenine dinucleotide  (cytosol)
   MetaNetX MNXR71302

21. cob(I)yrinic acid a,c-diamide adenosyltransferase, EC 2.5.1.17
   ATP + Cob(I)yrinate a,c diamide + proton → Adenosyl cobyrinate diamide + triphosphate(5-)  (cytosol)
   Genes: 910416.3.2309_31.peg or 910416.3.2966_31.peg
   MetaNetX MNXR82082

22. adenosylcobyric acid synthase (glutamine-hydrolysing), EC 6.3.5.10
   Adenosyl cobyrinate diamide + 4 ATP + 4 L-glutamine + 4 Water → adenosyl-cobyric acid + 4 ADP + 4 L-glutamate + 4 proton + 4 hydrogenphosphate  (cytosol)
   Genes: 910416.3.2935.peg
   MetaNetX MNXR81554

23. adenosylcobinamide-phosphate synthase, EC 6.3.1.10
   adenosyl-cobyric acid + 1-Aminopropan-2-ol + ATP → Adenosyl cobinamide + ADP + proton + hydrogenphosphate  (cytosol)
   Genes: 910416.3.2934_35.peg or 910416.3.915.peg
   MetaNetX MNXR81553

24. adenosylcobinamide-phosphate synthase, EC 6.3.1.10
   adenosyl-cobyric acid + D-1-Aminopropan-2-ol O-phosphate + ATP → Adenosyl cobinamide phosphate + ADP + proton + hydrogenphosphate  (cytosol)
   Genes: 910416.3.2950_33.peg
   MetaNetX MNXR469

25. Precorrin-5 C1-methyltransferase, step 2
   S-Adenosyl-L-methionine + Cobalt-precorrin-5b → S-Adenosyl-L-homocysteine + cobalt-precorrin 6  (cytosol)
   Genes: 910416.3.2948_13.peg
   MetaNetX MNXR71638

26. Oxygen Independent coproporphyrinogen-III oxidase, EC 1.3.99.22
   2 S-Adenosyl-L-methionine + Coproporphyrinogen III → 2 Carbon dioxide + 2 5-Deoxyadenosine + 2 L-methionine + Protoporphyrinogen IX  (cytosol)
   Genes: SEEE6426_RS38860
   MetaNetX MNXR1273

27. protoporphyrinogen oxidase (anaerobic), EC 1.3.3.4
   3 Fumarate + Protoporphyrinogen IX → Protoporphyrin + 3 Succinate  (cytosol)
   Genes: SEEE6426_RS36400
   MetaNetX MNXR69778

28. L threonine kinase, EC 2.7.1.177
   ATP + L-threonine → ADP + proton + L-Threonine O-3-phosphate  (cytosol)
   MetaNetX MNXR27465

29. threonine-phosphate decarboxylase, EC 4.1.1.81
   proton + L-Threonine O-3-phosphate → D-1-Aminopropan-2-ol O-phosphate + Carbon dioxide  (cytosol)
   Genes: 910416.3.3722.peg
   MetaNetX MNXR5061

30. precorrin-3B C17-methyltransferase, EC 2.1.1.131
   S-Adenosyl-L-methionine + Precorrin 3B → S-Adenosyl-L-homocysteine + 3 proton + Precorrin 4  (cytosol)
   Genes: 910416.3.2943_9.peg or 910416.3.2944_9.peg
   MetaNetX MNXR4114

31. precorrin-4 C11-methyltransferase, EC 2.1.1.133
   S-Adenosyl-L-methionine + Precorrin 4 → S-Adenosyl-L-homocysteine + proton + Precorrin 5  (cytosol)
   Genes: 910416.3.2945.peg
   MetaNetX MNXR4113

32. precorrin-6A reductase, EC 1.3.1.54
   proton + Nicotinamide adenine dinucleotide phosphate - reduced + Precorrin 6A → Nicotinamide adenine dinucleotide phosphate + Precorrin 6B  (cytosol)
   Genes: 910416.3.2942_15.peg
   MetaNetX MNXR83575

33. precorrin-6Y C5,15-methyltransferase (decarboxylating), EC 2.1.1.132
   2 S-Adenosyl-L-methionine + Precorrin 6B → 2 S-Adenosyl-L-homocysteine + Carbon dioxide + 2 proton + Precorrin 8  (cytosol)
   Genes: 910416.3.2946_17.peg
   MetaNetX MNXR82040

34. precorrin-8X methylmutase, EC 5.4.1.2
   proton + Precorrin 8 → Hydrogenobyrinate  (cytosol)
   Genes: 910416.3.2949_24.peg
   MetaNetX MNXR83577

35. Hydrogenobyrinate  <=> Hydrogenobyrinate a,c diamide, EC 6.3.5.9, 6.3.5.11
   2 ATP + 2 L-glutamine + Water + Hydrogenobyrinate → 2 ADP + 2 L-glutamate + proton + Hydrogenobyrinate a,c diamide + Diphosphate  (cytosol)
   Genes: 910416.3.2951_27.peg
   MetaNetX MNXR69835

36. alpha-ribazole 5-phosphate phosphatase, EC 3.1.3.-
   N1-(5-Phospho-alpha-D-ribosyl)-5,6-dimethylbenzimidazole + Water → hydrogenphosphate + N1-(alpha-D-ribosyl)-5,6-dimethylbenzimidazole  (cytosol)
   Genes: SEEE6426_RS40700
   MetaNetX MNXR4671

Genes: 910416.3.2934_35.peg, 910416.3.915.peg, 910416.3.2950_33.peg, 910416.3.2935.peg, SEEE6426_RS37090, 910416.3.2933_37.peg, SEEE6426_RS34135, SEEE6426_RS37265, 910416.3.2943_9.peg, 910416.3.2944_9.peg, 910416.3.2948_13.peg, 910416.3.2947_21.peg, 910416.3.2942_15.peg, 910416.3.2949_24.peg, SEEE6426_RS38860, 910416.3.2309_31.peg, 910416.3.2966_31.peg, 910416.3.2951_27.peg, SEEE6426_RS27170, 910416.3.2945.peg, 910416.3.2940.peg, 910416.3.2946_17.peg, SEEE6426_RS36400, SEEE6426_RS40700, 910416.3.2941_3.peg, 910416.3.807_1_2.peg, SEEE6426_RS37125, 910416.3.3722.peg